Path2Models BMID000000140957: Primary bile acid biosynthesis
Organism: Saccharopolyspora erythraea (strain NRRL 23338)
4 reactions and 4 genes.
The model assigns no subsystems; reactions are grouped by the KEGG pathway of their KEGG reaction, so a group may be only a fragment of its pathway. Arrows are two-way because the pipeline did not curate directions.

1. 3alpha,7alpha-dihydroxy-5beta-cholestanoyl-CoA 25-epimerase, EC 5.1.99.4
   (25R)-3alpha,7alpha-dihydroxy-5beta-cholestan-26-oyl-CoA(4-) <-> (25S)-3α,7α-dihydroxy-5β-cholestanoyl-CoA  (intracellular)
   Genes: SACE_RS30610 or MetaCyc_GD36_204177_MONOMER or MetaCyc_GD36_206233_MONOMER

2. 3alpha,7alpha,12alpha-trihydroxy-5beta-cholestan-26-oyl-CoA 25-epimerase, EC 5.1.99.4
   (25R)-3alpha,7alpha,12alpha-trihydroxy-5beta-cholestan-26-oyl-CoA(4-) <-> (25S)-3α,7α,12α-trihydroxy-5β-cholestanoyl-CoA  (intracellular)
   Genes: SACE_RS30610 or MetaCyc_GD36_204177_MONOMER or MetaCyc_GD36_206233_MONOMER

3. Cholate:CoA ligase (AMP-forming), EC 6.2.1.7
   diphosphate(3-) + AMP + choloyl-CoA <-> CoA + ATP + cholate  (intracellular)
   Genes: MetaCyc_GD36_203344_MONOMER

4. 3alpha,7alpha,12alpha-trihydroxy-5beta-cholestanoate:CoA ligase (AMP-forming), EC 6.2.1.3, 6.2.1.7
   diphosphate(3-) + AMP + (25R)-3alpha,7alpha,12alpha-trihydroxy-5beta-cholestan-26-oyl-CoA(4-) <-> CoA + ATP + (25R)-3alpha,7alpha,12alpha-trihydroxy-5beta-cholestan-26-oate  (intracellular)
   Genes: MetaCyc_GD36_203344_MONOMER